Fatty acid biosynthesis - Alteromonas mediterranea DE1
KEGG pathway amaa00061
Organism: Alteromonas mediterranea DE1 (Prokaryotes > Bacteria > other Gammaproteobacteria > Alteromonas)
Genes are placed on KEGG's reference pathway by orthology. The organism may not use every step.
Class: Metabolism > Lipid metabolism

## Fatty acid biosynthesis, elongation (module M00083, complete in this genome)
Step 1: Acetyl-[acyl-carrier protein] + Malonyl-[acyl-carrier protein] => Acetoacetyl-[acp]. Acetyl-[acyl-carrier protein] + Malonyl-[acyl-carrier protein] <=> Acetoacetyl-[acp] + CO2 + Acyl-carrier protein (R04355, EC 2.3.1.179, 2.3.1.41). Catalysed by 3-oxoacyl-[acyl-carrier-protein] synthase I: amad1_12705; 3-oxoacyl-[acyl-carrier-protein] synthase II: amad1_09110.
Step 2: Acetoacetyl-[acp] <=> (3R)-3-Hydroxybutanoyl-[acyl-carrier protein]. (3R)-3-Hydroxybutanoyl-[acyl-carrier protein] + NADP+ <=> Acetoacetyl-[acp] + NADPH + H+ (R04533, EC 1.1.1.100). Catalysed by 3-oxoacyl-[acyl-carrier protein] reductase: amad1_05180, amad1_09100.
Step 3: (3R)-3-Hydroxybutanoyl-[acyl-carrier protein] <=> But-2-enoyl-[acyl-carrier protein]. (3R)-3-Hydroxybutanoyl-[acyl-carrier protein] <=> But-2-enoyl-[acyl-carrier protein] + H2O (R04428, EC 4.2.1.59). Catalysed by 3-hydroxyacyl-[acyl-carrier protein] dehydratase / trans-2-decenoyl-[acyl-carrier protein] isomerase: amad1_10780; 3-hydroxyacyl-[acyl-carrier-protein] dehydratase: fabZ (amad1_04880).
Step 4: But-2-enoyl-[acyl-carrier protein] <=> Butyryl-[acp]. Butyryl-[acp] + NAD+ <=> But-2-enoyl-[acyl-carrier protein] + NADH + H+ (R04429, EC 1.3.1.9). Catalysed by enoyl-[acyl-carrier protein] reductase / trans-2-enoyl-CoA reductase (NAD+): amad1_17380.
Step 5: Butyryl-[acp] + Malonyl-[acyl-carrier protein] => 3-Oxohexanoyl-[acp]. Butyryl-[acp] + Malonyl-[acyl-carrier protein] <=> 3-Oxohexanoyl-[acp] + CO2 + Acyl-carrier protein (R04952, EC 2.3.1.179, 2.3.1.41). Catalysed by 3-oxoacyl-[acyl-carrier-protein] synthase I: amad1_12705; 3-oxoacyl-[acyl-carrier-protein] synthase II: amad1_09110.
Step 6: 3-Oxohexanoyl-[acp] <=> (3R)-3-Hydroxyhexanoyl-[acyl-carrier protein]. (3R)-3-Hydroxyhexanoyl-[acyl-carrier protein] + NADP+ <=> 3-Oxohexanoyl-[acp] + NADPH + H+ (R04953, EC 1.1.1.100). Catalysed by 3-oxoacyl-[acyl-carrier protein] reductase: amad1_05180, amad1_09100.
Step 7: (3R)-3-Hydroxyhexanoyl-[acyl-carrier protein] <=> trans-Hex-2-enoyl-[acp]. (3R)-3-Hydroxyhexanoyl-[acyl-carrier protein] <=> trans-Hex-2-enoyl-[acp] + H2O (R04954, EC 4.2.1.59). Catalysed by 3-hydroxyacyl-[acyl-carrier protein] dehydratase / trans-2-decenoyl-[acyl-carrier protein] isomerase: amad1_10780; 3-hydroxyacyl-[acyl-carrier-protein] dehydratase: fabZ.
Step 8: trans-Hex-2-enoyl-[acp] <=> Hexanoyl-[acp]. Hexanoyl-[acp] + NAD+ <=> trans-Hex-2-enoyl-[acp] + NADH + H+ (R04955, EC 1.3.1.9). Catalysed by enoyl-[acyl-carrier protein] reductase / trans-2-enoyl-CoA reductase (NAD+): amad1_17380.
Step 9: Hexanoyl-[acp] + Malonyl-[acyl-carrier protein] => 3-Oxooctanoyl-[acp]. Hexanoyl-[acp] + Malonyl-[acyl-carrier protein] <=> 3-Oxooctanoyl-[acp] + CO2 + Acyl-carrier protein (R04957, EC 2.3.1.179, 2.3.1.41). Catalysed by 3-oxoacyl-[acyl-carrier-protein] synthase I: amad1_12705; 3-oxoacyl-[acyl-carrier-protein] synthase II: amad1_09110.
Step 10: 3-Oxooctanoyl-[acp] <=> (3R)-3-Hydroxyoctanoyl-[acyl-carrier protein]. (3R)-3-Hydroxyoctanoyl-[acyl-carrier protein] + NADP+ <=> 3-Oxooctanoyl-[acp] + NADPH + H+ (R04536, EC 1.1.1.100). Catalysed by 3-oxoacyl-[acyl-carrier protein] reductase: amad1_05180, amad1_09100.
Step 11: (3R)-3-Hydroxyoctanoyl-[acyl-carrier protein] <=> trans-Oct-2-enoyl-[acp]. (3R)-3-Hydroxyoctanoyl-[acyl-carrier protein] <=> trans-Oct-2-enoyl-[acp] + H2O (R04537, EC 4.2.1.59). Catalysed by 3-hydroxyacyl-[acyl-carrier protein] dehydratase / trans-2-decenoyl-[acyl-carrier protein] isomerase: amad1_10780; 3-hydroxyacyl-[acyl-carrier-protein] dehydratase: fabZ.
Step 12: trans-Oct-2-enoyl-[acp] <=> Octanoyl-[acp]. Octanoyl-[acp] + NAD+ <=> trans-Oct-2-enoyl-[acp] + NADH + H+ (R04958, EC 1.3.1.9). Catalysed by enoyl-[acyl-carrier protein] reductase / trans-2-enoyl-CoA reductase (NAD+): amad1_17380.
Step 13: Octanoyl-[acp] + Malonyl-[acyl-carrier protein] => 3-Oxodecanoyl-[acp]. Octanoyl-[acp] + Malonyl-[acyl-carrier protein] <=> 3-Oxodecanoyl-[acp] + CO2 + Acyl-carrier protein (R04960, EC 2.3.1.179, 2.3.1.41). Catalysed by 3-oxoacyl-[acyl-carrier-protein] synthase I: amad1_12705; 3-oxoacyl-[acyl-carrier-protein] synthase II: amad1_09110.
Step 14: 3-Oxodecanoyl-[acp] <=> (3R)-3-Hydroxydecanoyl-[acyl-carrier protein]. (3R)-3-Hydroxydecanoyl-[acyl-carrier protein] + NADP+ <=> 3-Oxodecanoyl-[acp] + NADPH (R04534, EC 1.1.1.100). Catalysed by 3-oxoacyl-[acyl-carrier protein] reductase: amad1_05180, amad1_09100.
Step 15: (3R)-3-Hydroxydecanoyl-[acyl-carrier protein] <=> trans-Dec-2-enoyl-[acp]. (3R)-3-Hydroxydecanoyl-[acyl-carrier protein] <=> trans-Dec-2-enoyl-[acp] + H2O (R04535, EC 4.2.1.59). Catalysed by 3-hydroxyacyl-[acyl-carrier protein] dehydratase / trans-2-decenoyl-[acyl-carrier protein] isomerase: amad1_10780; 3-hydroxyacyl-[acyl-carrier-protein] dehydratase: fabZ.
Step 16: trans-Dec-2-enoyl-[acp] <=> Decanoyl-[acp]. Decanoyl-[acp] + NAD+ <=> trans-Dec-2-enoyl-[acp] + NADH + H+ (R04961, EC 1.3.1.9). Catalysed by enoyl-[acyl-carrier protein] reductase / trans-2-enoyl-CoA reductase (NAD+): amad1_17380.
Step 17: Decanoyl-[acp] + Malonyl-[acyl-carrier protein] => 3-Oxododecanoyl-[acp]. Decanoyl-[acp] + Malonyl-[acyl-carrier protein] <=> 3-Oxododecanoyl-[acp] + CO2 + Acyl-carrier protein (R04963, EC 2.3.1.179, 2.3.1.41). Catalysed by 3-oxoacyl-[acyl-carrier-protein] synthase I: amad1_12705; 3-oxoacyl-[acyl-carrier-protein] synthase II: amad1_09110.
Step 18: 3-Oxododecanoyl-[acp] <=> (3R)-3-Hydroxydodecanoyl-[acyl-carrier protein]. (3R)-3-Hydroxydodecanoyl-[acyl-carrier protein] + NADP+ <=> 3-Oxododecanoyl-[acp] + NADPH + H+ (R04964, EC 1.1.1.100). Catalysed by 3-oxoacyl-[acyl-carrier protein] reductase: amad1_05180, amad1_09100.
Step 19: (3R)-3-Hydroxydodecanoyl-[acyl-carrier protein] <=> trans-Dodec-2-enoyl-[acp]. (3R)-3-Hydroxydodecanoyl-[acyl-carrier protein] <=> trans-Dodec-2-enoyl-[acp] + H2O (R04965, EC 4.2.1.59). Catalysed by 3-hydroxyacyl-[acyl-carrier protein] dehydratase / trans-2-decenoyl-[acyl-carrier protein] isomerase: amad1_10780; 3-hydroxyacyl-[acyl-carrier-protein] dehydratase: fabZ.
Step 20: trans-Dodec-2-enoyl-[acp] <=> Dodecanoyl-[acyl-carrier protein]. Dodecanoyl-[acyl-carrier protein] + NAD+ <=> trans-Dodec-2-enoyl-[acp] + NADH + H+ (R04724, EC 1.3.1.9). Catalysed by enoyl-[acyl-carrier protein] reductase / trans-2-enoyl-CoA reductase (NAD+): amad1_17380.
Step 21: Dodecanoyl-[acyl-carrier protein] + Malonyl-[acyl-carrier protein] => 3-Oxotetradecanoyl-[acp]. Dodecanoyl-[acyl-carrier protein] + Malonyl-[acyl-carrier protein] <=> 3-Oxotetradecanoyl-[acp] + CO2 + Acyl-carrier protein (R04726, EC 2.3.1.179, 2.3.1.41). Catalysed by 3-oxoacyl-[acyl-carrier-protein] synthase I: amad1_12705; 3-oxoacyl-[acyl-carrier-protein] synthase II: amad1_09110.
Step 22: 3-Oxotetradecanoyl-[acp] <=> (3R)-3-Hydroxytetradecanoyl-[acyl-carrier protein]. (3R)-3-Hydroxytetradecanoyl-[acyl-carrier protein] + NADP+ <=> 3-Oxotetradecanoyl-[acp] + NADPH + H+ (R04566, EC 1.1.1.100). Catalysed by 3-oxoacyl-[acyl-carrier protein] reductase: amad1_05180, amad1_09100.
Step 23: (3R)-3-Hydroxytetradecanoyl-[acyl-carrier protein] <=> trans-Tetradec-2-enoyl-[acp]. (3R)-3-Hydroxytetradecanoyl-[acyl-carrier protein] <=> trans-Tetradec-2-enoyl-[acp] + H2O (R04568, EC 4.2.1.59). Catalysed by 3-hydroxyacyl-[acyl-carrier protein] dehydratase / trans-2-decenoyl-[acyl-carrier protein] isomerase: amad1_10780; 3-hydroxyacyl-[acyl-carrier-protein] dehydratase: fabZ.
Step 24: trans-Tetradec-2-enoyl-[acp] <=> Tetradecanoyl-[acp]. Tetradecanoyl-[acp] + NAD+ <=> trans-Tetradec-2-enoyl-[acp] + NADH + H+ (R04966, EC 1.3.1.9). Catalysed by enoyl-[acyl-carrier protein] reductase / trans-2-enoyl-CoA reductase (NAD+): amad1_17380.
Step 25: Tetradecanoyl-[acp] + Malonyl-[acyl-carrier protein] => 3-Oxohexadecanoyl-[acp]. Tetradecanoyl-[acp] + Malonyl-[acyl-carrier protein] <=> 3-Oxohexadecanoyl-[acp] + CO2 + Acyl-carrier protein (R04968, EC 2.3.1.179, 2.3.1.41). Catalysed by 3-oxoacyl-[acyl-carrier-protein] synthase I: amad1_12705; 3-oxoacyl-[acyl-carrier-protein] synthase II: amad1_09110.
Step 26: 3-Oxohexadecanoyl-[acp] <=> (3R)-3-Hydroxypalmitoyl-[acyl-carrier protein]. (3R)-3-Hydroxypalmitoyl-[acyl-carrier protein] + NADP+ <=> 3-Oxohexadecanoyl-[acp] + NADPH + H+ (R04543, EC 1.1.1.100). Catalysed by 3-oxoacyl-[acyl-carrier protein] reductase: amad1_05180, amad1_09100.
Step 27: (3R)-3-Hydroxypalmitoyl-[acyl-carrier protein] <=> trans-Hexadec-2-enoyl-[acp]. (3R)-3-Hydroxypalmitoyl-[acyl-carrier protein] <=> trans-Hexadec-2-enoyl-[acp] + H2O (R04544, EC 4.2.1.59). Catalysed by 3-hydroxyacyl-[acyl-carrier protein] dehydratase / trans-2-decenoyl-[acyl-carrier protein] isomerase: amad1_10780; 3-hydroxyacyl-[acyl-carrier-protein] dehydratase: fabZ.
Step 28: trans-Hexadec-2-enoyl-[acp] <=> Hexadecanoyl-[acp]. Hexadecanoyl-[acp] + NAD+ <=> trans-Hexadec-2-enoyl-[acp] + NADH + H+ (R04969, EC 1.3.1.9). Catalysed by enoyl-[acyl-carrier protein] reductase / trans-2-enoyl-CoA reductase (NAD+): amad1_17380.

## Fatty acid biosynthesis, initiation (module M00082, complete in this genome)
Step 1: Acetyl-CoA <=> Malonyl-CoA. ATP + Acetyl-CoA + HCO3- <=> ADP + Orthophosphate + Malonyl-CoA (R00742, EC 6.4.1.2). Catalysed by acetyl-CoA carboxylase, biotin carboxylase subunit: amad1_19375; acetyl-CoA carboxylase carboxyl transferase subunit alpha: amad1_04905; acetyl-CoA carboxylase carboxyl transferase subunit beta: amad1_12655; acetyl-CoA carboxylase biotin carboxyl carrier protein: amad1_19370.
Step 2: Malonyl-CoA => Malonyl-[acyl-carrier protein]. Malonyl-CoA + Acyl-carrier protein <=> CoA + Malonyl-[acyl-carrier protein] (R01626, EC 2.3.1.39). Catalysed by [acyl-carrier-protein] S-malonyltransferase: amad1_09095.
Step 3: From the substrate of step 1: Acetyl-CoA => Acetyl-[acyl-carrier protein]. Reaction R01624. No gene is listed for this step.
Step 4: Acetyl-[acyl-carrier protein] + Malonyl-[acyl-carrier protein] => Acetoacetyl-[acp]. Reaction R04355 (amad1_12705, amad1_09110), as in step 1 of module M00083.
- Alternative to steps 3-4: Acetyl-CoA + Malonyl-[acyl-carrier protein] => Acetoacetyl-[acp]. Acetyl-CoA + Malonyl-[acyl-carrier protein] <=> Acetoacetyl-[acp] + CoA + CO2 (R10707, EC 2.3.1.180). Catalysed by 3-oxoacyl-[acyl-carrier-protein] synthase III: amad1_09090.

## Further reactions
- Hexadecanoic acid => Palmitoyl-CoA. ATP + Hexadecanoic acid + CoA <=> AMP + Palmitoyl-CoA + Diphosphate (R01280, EC 6.2.1.3). Catalysed by long-chain-fatty-acid---CoA ligase: amad1_03620, amad1_11945, amad1_12710, amad1_12970.
- Acyl-[acyl-carrier protein] + Malonyl-[acyl-carrier protein] => 3-Oxoacyl-[acyl-carrier protein]. Acyl-[acyl-carrier protein] + Malonyl-[acyl-carrier protein] <=> 3-Oxoacyl-[acyl-carrier protein] + CO2 + Acyl-carrier protein (R02768, EC 2.3.1.179, 2.3.1.41). Catalysed by 3-oxoacyl-[acyl-carrier-protein] synthase I: amad1_12705; 3-oxoacyl-[acyl-carrier-protein] synthase II: amad1_09110.
- 3-Oxoacyl-[acyl-carrier protein] <=> (3R)-3-Hydroxyacyl-[acyl-carrier protein]. (3R)-3-Hydroxyacyl-[acyl-carrier protein] + NADP+ <=> 3-Oxoacyl-[acyl-carrier protein] + NADPH + H+ (R02767, EC 1.1.1.100). Catalysed by 3-oxoacyl-[acyl-carrier protein] reductase: amad1_05180, amad1_09100.
- (3R)-3-Hydroxyacyl-[acyl-carrier protein] <=> trans-2,3-Dehydroacyl-[acyl-carrier protein]. (3R)-3-Hydroxyacyl-[acyl-carrier protein] <=> trans-2,3-Dehydroacyl-[acyl-carrier protein] + H2O (R10208, EC 4.2.1.59). Catalysed by 3-hydroxyacyl-[acyl-carrier protein] dehydratase / trans-2-decenoyl-[acyl-carrier protein] isomerase: amad1_10780; 3-hydroxyacyl-[acyl-carrier-protein] dehydratase: fabZ.
- trans-2,3-Dehydroacyl-[acyl-carrier protein] <=> Acyl-[acyl-carrier protein]. Acyl-[acyl-carrier protein] + NAD+ <=> trans-2,3-Dehydroacyl-[acyl-carrier protein] + NADH + H+ (R01403, EC 1.3.1.9). Catalysed by enoyl-[acyl-carrier protein] reductase / trans-2-enoyl-CoA reductase (NAD+): amad1_17380.
- Hexadecanoyl-[acp] + Malonyl-[acyl-carrier protein] => 3-Oxostearoyl-[acp]. Hexadecanoyl-[acp] + Malonyl-[acyl-carrier protein] <=> 3-Oxostearoyl-[acp] + Acyl-carrier protein + CO2 (R07762, EC 2.3.1.179, 2.3.1.41). Catalysed by 3-oxoacyl-[acyl-carrier-protein] synthase I: amad1_12705; 3-oxoacyl-[acyl-carrier-protein] synthase II: amad1_09110.
- 3-Oxostearoyl-[acp] <=> (3R)-3-Hydroxyoctadecanoyl-[acyl-carrier protein]. 3-Oxostearoyl-[acp] + NADPH + H+ <=> (3R)-3-Hydroxyoctadecanoyl-[acyl-carrier protein] + NADP+ (R07763, EC 1.1.1.100). Catalysed by 3-oxoacyl-[acyl-carrier protein] reductase: amad1_05180, amad1_09100.
- (3R)-3-Hydroxyoctadecanoyl-[acyl-carrier protein] <=> (2E)-Octadecenoyl-[acp]. (3R)-3-Hydroxyoctadecanoyl-[acyl-carrier protein] <=> (2E)-Octadecenoyl-[acp] + H2O (R07764, EC 2.3.1.-, 4.2.1.-). Catalysed by 3-hydroxyacyl-[acyl-carrier-protein] dehydratase: fabZ.
- trans-Dec-2-enoyl-[acp] <=> cis-Dec-3-enoyl-[acp] (R07639, EC 5.3.3.14). Catalysed by 3-hydroxyacyl-[acyl-carrier protein] dehydratase / trans-2-decenoyl-[acyl-carrier protein] isomerase: amad1_10780.
- Long-chain fatty acid => Long-chain acyl-CoA. ATP + Long-chain fatty acid + CoA <=> AMP + Diphosphate + Long-chain acyl-CoA (R00390, EC 6.2.1.3). Catalysed by long-chain-fatty-acid---CoA ligase: amad1_03620, amad1_11945, amad1_12710, amad1_12970.

## Other genes on the map
- acpP (amad1_09105): acyl carrier protein [K02078]

## Modules complete in this genome
- beta-Oxidation, acyl-CoA synthesis (M00086)
- Fatty acid biosynthesis, initiation (M00082)
- Fatty acid biosynthesis, elongation (M00083)
